A KEGG organism pathway
Organism: Listeria monocytogenes M7 (serotype 4a) (Prokaryotes > Bacteria > Bacilli > Listeria)
The steps and any description are KEGG's general ones. This genome's genes are matched to them by orthology.

Reaction sequence 1 (genes listed for only part of it)
1) Pyruvate => (R)-2-Methylmalate. Reaction R07399. No gene is listed for this step.
2) (R)-2-Methylmalate <=> 2-Methylmaleate. (R)-2-Methylmalate <=> 2-Methylmaleate + H2O (R03896, EC 4.2.1.35). Catalysed by 3-isopropylmalate/(R)-2-methylmalate dehydratase large subunit: leuC (LMM7_2077); 3-isopropylmalate/(R)-2-methylmalate dehydratase small subunit: leuD (LMM7_2078).
3) 2-Methylmaleate <=> D-erythro-3-Methylmalate. 2-Methylmaleate + H2O <=> D-erythro-3-Methylmalate (R03898, EC 4.2.1.35). Catalysed by 3-isopropylmalate/(R)-2-methylmalate dehydratase large subunit: leuC; 3-isopropylmalate/(R)-2-methylmalate dehydratase small subunit: leuD.
4) D-erythro-3-Methylmalate <=> 2-Oxobutanoate. 2-Oxobutanoate + CO2 + NADH + H+ <=> D-erythro-3-Methylmalate + NAD+ (R00994, EC 1.1.1.85). Catalysed by 3-isopropylmalate dehydrogenase: leuB (LMM7_2076).

Further reactions
Pyruvate => (S)-2-Acetolactate. (S)-2-Acetolactate + CO2 <=> 2 Pyruvate (R00226, EC 2.2.1.6). Catalysed by acetolactate synthase I/II/III large subunit: alsS (LMM7_2094), ilvB (LMM7_2072); acetolactate synthase I/III small subunit: ilvH (LMM7_2073).
(S)-2-Acetolactate => (R)-Acetoin. (S)-2-Acetolactate <=> (R)-Acetoin + CO2 (R02948, EC 4.1.1.5). Catalysed by acetolactate decarboxylase: alsD (LMM7_2080).

Compounds on the reference map, across all species
Pyruvate; Acetyl-CoA; L-Glutamate; 2-Oxoglutarate; Acetate; Glyoxylate; Propanoyl-CoA; 2-Oxobutanoate; cis-Aconitate; Itaconate; Itaconyl-CoA; 4-Methylene-L-glutamate; (R)-Acetoin; (3S)-Citramalyl-CoA; 4-Methylene-L-glutamine; Mesaconate; 2-Methylmaleate; trans-Aconitate; (R)-2-Methylmalate; (S)-2-Methylmalate; 2-Hydroxyglutarate; Propanoyl phosphate; L-threo-3-Methylaspartate; (S)-2-Acetolactate; L-erythro-3-Methylmalyl-CoA; 2-Methylfumaryl-CoA; L-threo-3-Methylmalate; Methyloxaloacetate; D-threo-3-Methylmalate; D-erythro-3-Methylmalate; Parapyruvate; 4-Hydroxy-4-methylglutamate; 4-Methylene-2-oxoglutarate; 4-Methyl-L-glutamate; 2-Hydroxyparaconate

This pathway is C5-Branched dibasic acid metabolism - Listeria monocytogenes M7 (serotype 4a).
KEGG pathway lmq00660
Class: Metabolism > Carbohydrate metabolism

Related pathways
Glycolysis / Gluconeogenesis; Citrate cycle (TCA cycle); Alanine, aspartate and glutamate metabolism; Valine, leucine and isoleucine biosynthesis; Pyruvate metabolism; Propanoate metabolism; Nicotinate and nicotinamide metabolism
